reduced_model_S39 (LewisLabUCSD/iCHO3K): TRANSPORT, EXTRACELLULAR (part 6 of 6)
Organism: an organism or community that the file does not name
864 reactions and 198 genes.

reaction | equation | compartment | EC | gene rule | PMID
VALtec: L-valine transport via diffusion (extracellular to cytosol) | l-valine [extracellular space] ⇌ l-valine [cytosol] | several | - | Slc43a1 or Slc43a2 | -
r1728: Y+LAT2 Utilized transport | l-valine [cytosol] + sodium [extracellular space] + l-serine [extracellular space] → l-serine [cytosol] + sodium [cytosol] + l-valine [extracellular space] | several | - | Slc7a6 and Slc3a2 | -
r1750: Y+LAT2 Utilized transport | l-serine [cytosol] + sodium [extracellular space] + l-tryptophan [extracellular space] → l-tryptophan [cytosol] + sodium [cytosol] + l-serine [extracellular space] | several | - | Slc7a6 and Slc3a2 | -
r1721: Y+LAT2 Utilized transport | l-tryptophan [cytosol] + sodium [extracellular space] + l-serine [extracellular space] → l-serine [cytosol] + sodium [cytosol] + l-tryptophan [extracellular space] | several | - | Slc7a6 and Slc3a2 | -
r1780: Y+LAT2 Utilized transport | l-serine [cytosol] + sodium [extracellular space] + l-tyrosine [extracellular space] → l-tyrosine [cytosol] + sodium [cytosol] + l-serine [extracellular space] | several | - | Slc7a6 and Slc3a2 | -
r1723: Y+LAT2 Utilized transport | l-tyrosine [cytosol] + sodium [extracellular space] + l-serine [extracellular space] → l-serine [cytosol] + sodium [cytosol] + l-tyrosine [extracellular space] | several | - | Slc7a6 and Slc3a2 | -
r1825: Y+LAT2 Utilized transport | l-serine [cytosol] + sodium [extracellular space] + l-proline [extracellular space] → l-proline [cytosol] + sodium [cytosol] + l-serine [extracellular space] | several | - | Slc7a6 and Slc3a2 | -
r1726: Y+LAT2 Utilized transport | l-proline [cytosol] + sodium [extracellular space] + l-serine [extracellular space] → l-serine [cytosol] + sodium [cytosol] + l-proline [extracellular space] | several | - | Slc7a6 and Slc3a2 | -
PROt4: Na+/Proline-L symporter | sodium [extracellular space] + l-proline [extracellular space] → l-proline [cytosol] + sodium [cytosol] | several | - | Slc38a1 or Slc38a2 or Slc38a4 | -
r1756: Y+LAT2 Utilized transport | l-proline [cytosol] + sodium [extracellular space] + l-tryptophan [extracellular space] → l-tryptophan [cytosol] + sodium [cytosol] + l-proline [extracellular space] | several | - | Slc7a6 and Slc3a2 | -
r1827: Y+LAT2 Utilized transport | l-tryptophan [cytosol] + sodium [extracellular space] + l-proline [extracellular space] → l-proline [cytosol] + sodium [cytosol] + l-tryptophan [extracellular space] | several | - | Slc7a6 and Slc3a2 | -
r1786: Y+LAT2 Utilized transport | l-proline [cytosol] + sodium [extracellular space] + l-tyrosine [extracellular space] → l-tyrosine [cytosol] + sodium [cytosol] + l-proline [extracellular space] | several | - | Slc7a6 and Slc3a2 | -
r1829: Y+LAT2 Utilized transport | l-tyrosine [cytosol] + sodium [extracellular space] + l-proline [extracellular space] → l-proline [cytosol] + sodium [cytosol] + l-tyrosine [extracellular space] | several | - | Slc7a6 and Slc3a2 | -
r1862: Y+LAT2 Utilized transport | l-proline [cytosol] + sodium [extracellular space] + l-valine [extracellular space] → l-valine [cytosol] + sodium [cytosol] + l-proline [extracellular space] | several | - | Slc7a6 and Slc3a2 | -
r1833: Y+LAT2 Utilized transport | l-valine [cytosol] + sodium [extracellular space] + l-proline [extracellular space] → l-proline [cytosol] + sodium [cytosol] + l-valine [extracellular space] | several | - | Slc7a6 and Slc3a2 | -
r1877: Y+LAT2 Utilized transport | l-proline [cytosol] + sodium [extracellular space] + l-threonine [extracellular space] → l-threonine [cytosol] + sodium [cytosol] + l-proline [extracellular space] | several | - | Slc7a6 and Slc3a2 | -
r1834: Y+LAT2 Utilized transport | l-threonine [cytosol] + sodium [extracellular space] + l-proline [extracellular space] → l-proline [cytosol] + sodium [cytosol] + l-threonine [extracellular space] | several | - | Slc7a6 and Slc3a2 | -
r2002: Amino Acid-Polyamine-Organocation (APC) TCDB:2.A.3.8.15 | l-proline [cytosol] + l-lysinium(1+) [extracellular space] → l-lysinium(1+) [cytosol] + l-proline [extracellular space] | several | - | (Slc7a6 or Slc7a9) and Slc3a2 | -
r1977: Y+LAT2 Utilized transport | l-lysinium(1+) [cytosol] + sodium [extracellular space] + l-threonine [extracellular space] → l-threonine [cytosol] + sodium [cytosol] + l-lysinium(1+) [extracellular space] | several | - | Slc7a6 and Slc3a2 | -
r2004: Amino Acid-Polyamine-Organocation (APC) TCDB:2.A.3.8.15 | l-valine [cytosol] + l-lysinium(1+) [extracellular space] → l-lysinium(1+) [cytosol] + l-valine [extracellular space] | several | - | (Slc7a6 or Slc7a9) and Slc3a2 | -
r1855: Y+LAT2 Utilized transport | l-serine [cytosol] + sodium [extracellular space] + l-valine [extracellular space] → l-valine [cytosol] + sodium [cytosol] + l-serine [extracellular space] | several | - | Slc7a6 and Slc3a2 | -
r1758: Y+LAT2 Utilized transport | l-valine [cytosol] + sodium [extracellular space] + l-tryptophan [extracellular space] → l-tryptophan [cytosol] + sodium [cytosol] + l-valine [extracellular space] | several | - | Slc7a6 and Slc3a2 | -
r1782: Y+LAT2 Utilized transport | l-tryptophan [cytosol] + sodium [extracellular space] + l-tyrosine [extracellular space] → l-tyrosine [cytosol] + sodium [cytosol] + l-tryptophan [extracellular space] | several | - | Slc7a6 and Slc3a2 | -
r1753: Y+LAT2 Utilized transport | l-tyrosine [cytosol] + sodium [extracellular space] + l-tryptophan [extracellular space] → l-tryptophan [cytosol] + sodium [cytosol] + l-tyrosine [extracellular space] | several | - | Slc7a6 and Slc3a2 | -
r1857: Y+LAT2 Utilized transport | l-tryptophan [cytosol] + sodium [extracellular space] + l-valine [extracellular space] → l-valine [cytosol] + sodium [cytosol] + l-tryptophan [extracellular space] | several | - | Slc7a6 and Slc3a2 | -
r1788: Y+LAT2 Utilized transport | l-valine [cytosol] + sodium [extracellular space] + l-tyrosine [extracellular space] → l-tyrosine [cytosol] + sodium [cytosol] + l-valine [extracellular space] | several | - | Slc7a6 and Slc3a2 | -
r1859: Y+LAT2 Utilized transport | l-tyrosine [cytosol] + sodium [extracellular space] + l-valine [extracellular space] → l-valine [cytosol] + sodium [cytosol] + l-tyrosine [extracellular space] | several | - | Slc7a6 and Slc3a2 | -
r1789: Y+LAT2 Utilized transport | l-threonine [cytosol] + sodium [extracellular space] + l-tyrosine [extracellular space] → l-tyrosine [cytosol] + sodium [cytosol] + l-threonine [extracellular space] | several | - | Slc7a6 and Slc3a2 | -
r1874: Y+LAT2 Utilized transport | l-tyrosine [cytosol] + sodium [extracellular space] + l-threonine [extracellular space] → l-threonine [cytosol] + sodium [cytosol] + l-tyrosine [extracellular space] | several | - | Slc7a6 and Slc3a2 | -
r1864: Y+LAT2 Utilized transport | l-threonine [cytosol] + sodium [extracellular space] + l-valine [extracellular space] → l-valine [cytosol] + sodium [cytosol] + l-threonine [extracellular space] | several | - | Slc7a6 and Slc3a2 | -
r1879: Y+LAT2 Utilized transport | l-valine [cytosol] + sodium [extracellular space] + l-threonine [extracellular space] → l-threonine [cytosol] + sodium [cytosol] + l-valine [extracellular space] | several | - | Slc7a6 and Slc3a2 | -
r2005: Amino Acid-Polyamine-Organocation (APC) TCDB:2.A.3.8.15 | l-threonine [cytosol] + l-lysinium(1+) [extracellular space] → l-lysinium(1+) [cytosol] + l-threonine [extracellular space] | several | - | (Slc7a6 or Slc7a9) and Slc3a2 | -
r2021: Amino Acid-Polyamine-Organocation (APC) TCDB:2.A.3.8.15 | l-threonine [cytosol] + l-argininium(1+) [extracellular space] → l-argininium(1+) [cytosol] + l-threonine [extracellular space] | several | - | (Slc7a6 or Slc7a9) and Slc3a2 | -
r2020: Amino Acid-Polyamine-Organocation (APC) TCDB:2.A.3.8.15 | l-valine [cytosol] + l-argininium(1+) [extracellular space] → l-argininium(1+) [cytosol] + l-valine [extracellular space] | several | - | (Slc7a6 or Slc7a9) and Slc3a2 | -
r2038: Amino Acid-Polyamine-Organocation (APC) TCDB:2.A.3.8.15 | ornithine [extracellular space] + l-homoserine [cytosol] → ornithine [cytosol] + l-homoserine [extracellular space] | several | - | (Slc7a6 or Slc7a9) and Slc3a2 | -
ASPDt6: D-aspartate transport via Na, H symport and K antiport | H+ [extracellular space] + 3 sodium [extracellular space] + d-aspartate(1-) [extracellular space] + potassium [cytosol] → H+ [cytosol] + 3 sodium [cytosol] + d-aspartate(1-) [cytosol] + potassium [extracellular space] | several | - | Slc1a6 or Slc1a1 or Slc1a3 or Slc1a2 or Slc1a7 | -
KCCt: K+-Cl- cotransport | potassium [extracellular space] + chloride [extracellular space] ⇌ potassium [cytosol] + chloride [cytosol] | several | - | Slc12a7 or Slc12a5 or Slc12a6 or Slc12a4 | -
KCC2t: K+-Cl- cotransporter (NH4+) | ammonium [extracellular space] + chloride [extracellular space] ⇌ ammonium [cytosol] + chloride [cytosol] | several | - | Slc12a4 or Slc12a7 or Slc12a6 or Slc12a5 | -
SO4CLtex: sulfate transport via chloride countertransport (2:2) | sulfate [extracellular space] + 2 chloride [cytosol] → sulfate [cytosol] + 2 chloride [extracellular space] | several | - | Slc26a1 or Slc26a2 or Slc26a7 or Slc26a8 or Slc26a9 or Slc26a11 | -
CLOXAtex2: chloride transport via oxalate countertransport (2:1) | oxalate [cytosol] + 2 chloride [extracellular space] → 2 chloride [cytosol] + oxalate [extracellular space] | several | - | Slc26a6 | -
r1162: Active transport | atp c10h12n5o13p3 [cytosol] + h2o [cytosol] + sulfate [cytosol] → H+ [cytosol] + phosphate [cytosol] + adp c10h12n5o10p2 [cytosol] + sulfate [extracellular space] | several | - | - | -
SO4HCOtex: sulfate transport via bicarbonate countertransport | 2 bicarbonate [cytosol] + sulfate [extracellular space] → sulfate [cytosol] + 2 bicarbonate [extracellular space] | several | - | Slc26a7 or Slc26a9 or Slc26a2 or Slc26a8 or Slc26a11 or Slc26a1 or Slc26a3 or Slc26a6 | -
NaKt: Na+/K+ exchanging ATPase | atp c10h12n5o13p3 [cytosol] + h2o [cytosol] + 3 sodium [cytosol] + 2 potassium [extracellular space] → H+ [cytosol] + phosphate [cytosol] + adp c10h12n5o10p2 [cytosol] + 3 sodium [extracellular space] + 2 potassium [cytosol] | several | 3.6.3.9 | (Atp1b1 and Atp1a3) or (Atp1b1 and Atp1a4) or (Atp1b1 and Atp1a2) or (Atp1b1 and Atp1a1) or (Atp1b2 and Atp1a3) or (Atp1b2 and Atp1a4) or (Atp1b2 and Atp1a2) or (Atp1b2 and Atp1a1) or (Atp1b3 and Atp1a3) or (Atp1b3 and Atp1a4) or (Atp1b3 and Atp1a2) or (Atp1b3 and Atp1a1) | -
CA2te: calcium (Ca+2) transport out via proton antiport (periplasm) | H+ [extracellular space] + calcium [cytosol] → H+ [cytosol] + calcium [extracellular space] | several | - | Letm1 | -
NCNt: Na+/Ca2+-NH4+ exchange | ammonium [extracellular space] + 4 sodium [cytosol] + calcium [extracellular space] ⇌ ammonium [cytosol] + 4 sodium [extracellular space] + calcium [cytosol] | several | - | Slc24a1 or Slc24a2 or Slc24a3 or Slc24a4 or Slc24a5 | -
CAATPS: Ca ATPase | atp c10h12n5o13p3 [cytosol] + h2o [cytosol] + 2 calcium [cytosol] → phosphate [cytosol] + H+ [extracellular space] + adp c10h12n5o10p2 [cytosol] + 2 calcium [extracellular space] | several | - | Atp2b2 or Atp2b4 or Atp2b1 or Atp2b3 | -
COPROSTabc: Coprostanol ABC bile acid transporter | atp c10h12n5o13p3 [cytosol] + h2o [cytosol] + coprostanol [cytosol] → H+ [cytosol] + phosphate [cytosol] + adp c10h12n5o10p2 [cytosol] + coprostanol [extracellular space] | several | - | Abcc3 or Abcb11 or Abcc2 or Abcc4 | -
COPROSTt2: Coprostanol transport via sodium cotransport | 2 sodium [extracellular space] + coprostanol [extracellular space] → 2 sodium [cytosol] + coprostanol [cytosol] | several | - | Slc10a1 or Slc10a2 | -
CREATt4_2_r: Creatine transport (sodium symport) (2:1) | 2 sodium [extracellular space] + creatine cytosol [extracellular space] ⇌ creatine cytosol [cytosol] + 2 sodium [cytosol] | several | - | Slc6a8 | -
r0942: Neurotransmitter:Sodium Symporter (NSS) TCDB:2.A.22.3.4 | creatine cytosol [cytosol] ⇌ creatine cytosol [extracellular space] | several | - | Slc6a8 | -
DOPAENT4tc: Dopa Transport by Ent4 | H+ [extracellular space] + dopaminium(1+) [extracellular space] ⇌ H+ [cytosol] + dopaminium(1+) [cytosol] | several | - | Slc29a3 or Slc29a4 | -
DOPAVESSEC: Dopamine secretion via secretory vesicle (ATP driven) | 2 atp c10h12n5o13p3 [cytosol] + 2 h2o [cytosol] + 3 dopaminium(1+) [cytosol] → 2 H+ [cytosol] + 2 phosphate [cytosol] + 2 adp c10h12n5o10p2 [cytosol] + 3 dopaminium(1+) [extracellular space] | several | - | Slc18a1 or Slc18a2 | -
EICOSTETt: fatty acid transport via diffusion | eicosatetranoic acid [extracellular space] ⇌ eicosatetranoic acid [cytosol] | several | - | Slc27a1 or Slc27a2 or Slc27a3 or Slc27a4 or Slc27a5 or Slc27a6 | -
HMR_0359: HMR 0359 | atp c10h12n5o13p3 [cytosol] + h2o [cytosol] + eicosatetranoic acid [cytosol] → H+ [cytosol] + phosphate [cytosol] + adp c10h12n5o10p2 [cytosol] + eicosatetranoic acid [extracellular space] | several | - | Abca1 | -
ELAIDt: fatty acid transport via diffusion | elaidic acid [extracellular space] ⇌ elaidic acid [cytosol] | several | - | Slc27a1 or Slc27a2 or Slc27a3 or Slc27a4 or Slc27a5 or Slc27a6 | -
r1519: ATP-binding Cassette (ABC) TCDB:3.A.1.211.1 | atp c10h12n5o13p3 [cytosol] + h2o [cytosol] + elaidic acid [cytosol] → H+ [cytosol] + phosphate [cytosol] + adp c10h12n5o10p2 [cytosol] + elaidic acid [extracellular space] | several | - | Abca1 | -
GCHOLAt3: ABC bile acid transporter | atp c10h12n5o13p3 [cytosol] + h2o [cytosol] + glycocholate [cytosol] → H+ [cytosol] + phosphate [cytosol] + adp c10h12n5o10p2 [cytosol] + glycocholate [extracellular space] | several | - | Abcc3 or Abcb11 | -
r1163: Glycoside-Pentoside-Hexuronide (Gph):Cation Symporter Tcdb:2.A.28.1.1 | sodium [extracellular space] + glycocholate [extracellular space] → sodium [cytosol] + glycocholate [cytosol] | several | - | Slc10a1 | -
HC02220te: Transport of Bile Acid, Sulfochenodeoxycholate, Active Transport | atp c10h12n5o13p3 [cytosol] + h2o [cytosol] + sulfochenodeoxycholate [cytosol] → H+ [cytosol] + phosphate [cytosol] + adp c10h12n5o10p2 [cytosol] + sulfochenodeoxycholate [extracellular space] | several | - | Abcc3 or Abcc4 or Abcc2 or Abcg2 | -
r1503: Glycoside-Pentoside-Hexuronide (GPH):Cation Symporter TCDB:2.A.28.1.1 | 2 sodium [extracellular space] + sulfochenodeoxycholate [extracellular space] → 2 sodium [cytosol] + sulfochenodeoxycholate [cytosol] | several | - | Slc10a1 | -
HDCEAtr: fatty acid transport via diffusion | hexadecenoate (n-c16:1) [extracellular space] ⇌ hexadecenoate (n-c16:1) [cytosol] | several | - | Slc27a1 or Slc27a6 or Slc27a2 | -
r1523: ATP-binding Cassette (ABC) TCDB:3.A.1.211.1 | atp c10h12n5o13p3 [cytosol] + h2o [cytosol] + hexadecenoate (n-c16:1) [cytosol] → H+ [cytosol] + phosphate [cytosol] + adp c10h12n5o10p2 [cytosol] + hexadecenoate (n-c16:1) [extracellular space] | several | - | Abca1 | -
HMR_0191: HMR 0191 | tridecanoic acid [extracellular space] ⇌ tridecanoic acid [cytosol] | several | - | Slc27a6 or Fabp3 or Slc27a1 or Cd36 or Slc27a3 or LOC100754451 or Fabp1 or Fabp7 or Fabp5 or Slc27a4 or Fabp6 or Fabp4 or Fabp12 or Fabp9 | -
HMR_0194: HMR 0194 | atp c10h12n5o13p3 [cytosol] + h2o [cytosol] + tridecanoic acid [cytosol] → H+ [cytosol] + phosphate [cytosol] + adp c10h12n5o10p2 [cytosol] + tridecanoic acid [extracellular space] | several | - | Abca1 | -
HMR_0203: HMR 0203 | 7z-tetradecenoic acid [extracellular space] ⇌ 7z-tetradecenoic acid [cytosol] | several | - | Slc27a6 or Fabp3 or Slc27a1 or Cd36 or Slc27a3 or LOC100754451 or Fabp1 or Fabp7 or Fabp5 or Slc27a4 or Fabp6 or Fabp4 or Fabp12 or Fabp9 | -
HMR_0207: HMR 0207 | atp c10h12n5o13p3 [cytosol] + h2o [cytosol] + 7z-tetradecenoic acid [cytosol] → H+ [cytosol] + phosphate [cytosol] + adp c10h12n5o10p2 [cytosol] + 7z-tetradecenoic acid [extracellular space] | several | - | Abca1 | -
HMR_0208: HMR 0208 | 5z-tetradecenoic acid [extracellular space] ⇌ 5z-tetradecenoic acid [cytosol] | several | - | Slc27a6 or Fabp3 or Slc27a1 or Cd36 or Slc27a3 or LOC100754451 or Fabp1 or Fabp7 or Fabp5 or Slc27a4 or Fabp6 or Fabp4 or Fabp12 or Fabp9 | -
HMR_0211: HMR 0211 | atp c10h12n5o13p3 [cytosol] + h2o [cytosol] + 5z-tetradecenoic acid [cytosol] → H+ [cytosol] + phosphate [cytosol] + adp c10h12n5o10p2 [cytosol] + 5z-tetradecenoic acid [extracellular space] | several | - | Abca1 | -
HMR_0232: HMR 0232 | 7z-hexadecenoic acid [extracellular space] ⇌ 7z-hexadecenoic acid [cytosol] | several | - | Slc27a6 or Fabp3 or Slc27a1 or Cd36 or Slc27a3 or LOC100754451 or Fabp1 or Fabp7 or Fabp5 or Slc27a4 or Fabp6 or Fabp4 or Fabp12 or Fabp9 | -
HMR_0235: HMR 0235 | atp c10h12n5o13p3 [cytosol] + h2o [cytosol] + 7z-hexadecenoic acid [cytosol] → H+ [cytosol] + phosphate [cytosol] + adp c10h12n5o10p2 [cytosol] + 7z-hexadecenoic acid [extracellular space] | several | - | Abca1 | -
HMR_0240: HMR 0240 | 10z-heptadecenoic acid [extracellular space] ⇌ 10z-heptadecenoic acid [cytosol] | several | - | Slc27a6 or Fabp3 or Slc27a1 or Cd36 or Slc27a3 or LOC100754451 or Fabp1 or Fabp7 or Fabp5 or Slc27a4 or Fabp6 or Fabp4 or Fabp12 or Fabp9 | -
HMR_0243: HMR 0243 | atp c10h12n5o13p3 [cytosol] + h2o [cytosol] + 10z-heptadecenoic acid [cytosol] → H+ [cytosol] + phosphate [cytosol] + adp c10h12n5o10p2 [cytosol] + 10z-heptadecenoic acid [extracellular space] | several | - | Abca1 | -
HMR_0244: HMR 0244 | 9z-heptadecenoic acid [extracellular space] ⇌ 9z-heptadecenoic acid [cytosol] | several | - | Slc27a6 or Fabp3 or Slc27a1 or Cd36 or Slc27a3 or LOC100754451 or Fabp1 or Fabp7 or Fabp5 or Slc27a4 or Fabp6 or Fabp4 or Fabp12 or Fabp9 | -
HMR_0247: HMR 0247 | atp c10h12n5o13p3 [cytosol] + h2o [cytosol] + 9z-heptadecenoic acid [cytosol] → H+ [cytosol] + phosphate [cytosol] + adp c10h12n5o10p2 [cytosol] + 9z-heptadecenoic acid [extracellular space] | several | - | Abca1 | -
HMR_0254: HMR 0254 | 13z-octadecenoic acid [extracellular space] ⇌ 13z-octadecenoic acid [cytosol] | several | - | Slc27a6 or Fabp3 or Slc27a1 or Cd36 or Slc27a3 or LOC100754451 or Fabp1 or Fabp7 or Fabp5 or Slc27a4 or Fabp6 or Fabp4 or Fabp12 or Fabp9 | -
HMR_0257: HMR 0257 | atp c10h12n5o13p3 [cytosol] + h2o [cytosol] + 13z-octadecenoic acid [cytosol] → H+ [cytosol] + phosphate [cytosol] + adp c10h12n5o10p2 [cytosol] + 13z-octadecenoic acid [extracellular space] | several | - | Abca1 | -
HMR_0270: HMR 0270 | 7z-octadecenoic acid [extracellular space] ⇌ 7z-octadecenoic acid [cytosol] | several | - | Slc27a6 or Fabp3 or Slc27a1 or Cd36 or Slc27a3 or LOC100754451 or Fabp1 or Fabp7 or Fabp5 or Slc27a4 or Fabp6 or Fabp4 or Fabp12 or Fabp9 | -
HMR_0273: HMR 0273 | atp c10h12n5o13p3 [cytosol] + h2o [cytosol] + 7z-octadecenoic acid [cytosol] → H+ [cytosol] + phosphate [cytosol] + adp c10h12n5o10p2 [cytosol] + 7z-octadecenoic acid [extracellular space] | several | - | Abca1 | -
HMR_0278: HMR 0278 | nonadecanoic acid [extracellular space] ⇌ nonadecanoic acid [cytosol] | several | - | Slc27a6 or Fabp3 or Slc27a1 or Cd36 or Slc27a3 or LOC100754451 or Fabp1 or Fabp7 or Fabp5 or Slc27a4 or Fabp6 or Fabp4 or Fabp12 or Fabp9 | -
HMR_0281: HMR 0281 | atp c10h12n5o13p3 [cytosol] + h2o [cytosol] + nonadecanoic acid [cytosol] → H+ [cytosol] + phosphate [cytosol] + adp c10h12n5o10p2 [cytosol] + nonadecanoic acid [extracellular space] | several | - | Abca1 | -
HMR_0288: HMR 0288 | 13z-eicosenoic acid [extracellular space] ⇌ 13z-eicosenoic acid [cytosol] | several | - | Slc27a6 or Fabp3 or Slc27a1 or Cd36 or Slc27a3 or LOC100754451 or Fabp1 or Fabp7 or Fabp5 or Slc27a4 or Fabp6 or Fabp4 or Fabp12 or Fabp9 | -
HMR_0291: HMR 0291 | atp c10h12n5o13p3 [cytosol] + h2o [cytosol] + 13z-eicosenoic acid [cytosol] → H+ [cytosol] + phosphate [cytosol] + adp c10h12n5o10p2 [cytosol] + 13z-eicosenoic acid [extracellular space] | several | - | Abca1 | -
HMR_0296: HMR 0296 | 9z-eicosenoic acid [extracellular space] ⇌ 9z-eicosenoic acid [cytosol] | several | - | Slc27a6 or Fabp3 or Slc27a1 or Cd36 or Slc27a3 or LOC100754451 or Fabp1 or Fabp7 or Fabp5 or Slc27a4 or Fabp6 or Fabp4 or Fabp12 or Fabp9 | -
HMR_0299: HMR 0299 | atp c10h12n5o13p3 [cytosol] + h2o [cytosol] + 9z-eicosenoic acid [cytosol] → H+ [cytosol] + phosphate [cytosol] + adp c10h12n5o10p2 [cytosol] + 9z-eicosenoic acid [extracellular space] | several | - | Abca1 | -
HMR_0300: HMR 0300 | 8z,11z-eicosadienoic acid [extracellular space] ⇌ 8z,11z-eicosadienoic acid [cytosol] | several | - | Slc27a6 or Fabp3 or Slc27a1 or Cd36 or Slc27a3 or LOC100754451 or Fabp1 or Fabp7 or Fabp5 or Slc27a4 or Fabp6 or Fabp4 or Fabp12 or Fabp9 | -
HMR_0303: HMR 0303 | atp c10h12n5o13p3 [cytosol] + h2o [cytosol] + 8z,11z-eicosadienoic acid [cytosol] → H+ [cytosol] + phosphate [cytosol] + adp c10h12n5o10p2 [cytosol] + 8z,11z-eicosadienoic acid [extracellular space] | several | - | Abca1 | -
HMR_0304: HMR 0304 | 5z,8z,11z-eicosatrienoic acid [extracellular space] ⇌ 5z,8z,11z-eicosatrienoic acid [cytosol] | several | - | Slc27a6 or Fabp3 or Slc27a1 or Cd36 or Slc27a3 or LOC100754451 or Fabp1 or Fabp7 or Fabp5 or Slc27a4 or Fabp6 or Fabp4 or Fabp12 or Fabp9 | -
HMR_0307: HMR 0307 | atp c10h12n5o13p3 [cytosol] + h2o [cytosol] + 5z,8z,11z-eicosatrienoic acid [cytosol] → H+ [cytosol] + phosphate [cytosol] + adp c10h12n5o10p2 [cytosol] + 5z,8z,11z-eicosatrienoic acid [extracellular space] | several | - | Abca1 | -
HMR_0308: HMR 0308 | heneicosanoic acid [extracellular space] ⇌ heneicosanoic acid [cytosol] | several | - | Slc27a6 or Fabp3 or Slc27a1 or Cd36 or Slc27a3 or LOC100754451 or Fabp1 or Fabp7 or Fabp5 or Slc27a4 or Fabp6 or Fabp4 or Fabp12 or Fabp9 | -
HMR_0311: HMR 0311 | atp c10h12n5o13p3 [cytosol] + h2o [cytosol] + heneicosanoic acid [cytosol] → H+ [cytosol] + phosphate [cytosol] + adp c10h12n5o10p2 [cytosol] + heneicosanoic acid [extracellular space] | several | - | Abca1 | -
HMR_0322: HMR 0322 | 11z-docosenoic acid [extracellular space] ⇌ 11z-docosenoic acid [cytosol] | several | - | Slc27a6 or Fabp3 or Slc27a1 or Cd36 or Slc27a3 or LOC100754451 or Fabp1 or Fabp7 or Fabp5 or Slc27a4 or Fabp6 or Fabp4 or Fabp12 or Fabp9 | -
HMR_0325: HMR 0325 | atp c10h12n5o13p3 [cytosol] + h2o [cytosol] + 11z-docosenoic acid [cytosol] → H+ [cytosol] + phosphate [cytosol] + adp c10h12n5o10p2 [cytosol] + 11z-docosenoic acid [extracellular space] | several | - | Abca1 | -
HMR_0326: HMR 0326 | tricosanoic acid [extracellular space] ⇌ tricosanoic acid [cytosol] | several | - | Slc27a6 or Fabp3 or Slc27a1 or Cd36 or Slc27a3 or LOC100754451 or Fabp1 or Fabp7 or Fabp5 or Slc27a4 or Fabp6 or Fabp4 or Fabp12 or Fabp9 | -
HMR_0329: HMR 0329 | atp c10h12n5o13p3 [cytosol] + h2o [cytosol] + tricosanoic acid [cytosol] → H+ [cytosol] + phosphate [cytosol] + adp c10h12n5o10p2 [cytosol] + tricosanoic acid [extracellular space] | several | - | Abca1 | -
HMR_0344: HMR 0344 | 17z-hexacosenoic acid [extracellular space] ⇌ 17z-hexacosenoic acid [cytosol] | several | - | Slc27a6 or Fabp3 or Slc27a1 or Cd36 or Slc27a3 or LOC100754451 or Fabp1 or Fabp7 or Fabp5 or Slc27a4 or Fabp6 or Fabp4 or Fabp12 or Fabp9 | -
HMR_0347: HMR 0347 | atp c10h12n5o13p3 [cytosol] + h2o [cytosol] + 17z-hexacosenoic acid [cytosol] → H+ [cytosol] + phosphate [cytosol] + adp c10h12n5o10p2 [cytosol] + 17z-hexacosenoic acid [extracellular space] | several | - | Abca1 | -
HMR_0380: HMR 0380 | 11z,14z,17z-eicosatrienoic acid [extracellular space] ⇌ 11z,14z,17z-eicosatrienoic acid [cytosol] | several | - | Slc27a6 or Fabp3 or Slc27a1 or Cd36 or Slc27a3 or LOC100754451 or Fabp1 or Fabp7 or Fabp5 or Slc27a4 or Fabp6 or Fabp4 or Fabp12 or Fabp9 | -
HMR_0383: HMR 0383 | atp c10h12n5o13p3 [cytosol] + h2o [cytosol] + 11z,14z,17z-eicosatrienoic acid [cytosol] → H+ [cytosol] + phosphate [cytosol] + adp c10h12n5o10p2 [cytosol] + 11z,14z,17z-eicosatrienoic acid [extracellular space] | several | - | Abca1 | -
HMR_0384: HMR 0384 | 13z,16z,19z-docosatrienoic acid [extracellular space] ⇌ 13z,16z,19z-docosatrienoic acid [cytosol] | several | - | Slc27a6 or Fabp3 or Slc27a1 or Cd36 or Slc27a3 or LOC100754451 or Fabp1 or Fabp7 or Fabp5 or Slc27a4 or Fabp6 or Fabp4 or Fabp12 or Fabp9 | -
HMR_0387: HMR 0387 | atp c10h12n5o13p3 [cytosol] + h2o [cytosol] + 13z,16z,19z-docosatrienoic acid [cytosol] → H+ [cytosol] + phosphate [cytosol] + adp c10h12n5o10p2 [cytosol] + 13z,16z,19z-docosatrienoic acid [extracellular space] | several | - | Abca1 | -
HMR_0388: HMR 0388 | 10z,13z,16z,19z-docosatetraenoic acid [extracellular space] ⇌ 10z,13z,16z,19z-docosatetraenoic acid [cytosol] | several | - | Slc27a6 or Fabp3 or Slc27a1 or Cd36 or Slc27a3 or LOC100754451 or Fabp1 or Fabp7 or Fabp5 or Slc27a4 or Fabp6 or Fabp4 or Fabp12 or Fabp9 | -
HMR_0391: HMR 0391 | atp c10h12n5o13p3 [cytosol] + h2o [cytosol] + 10z,13z,16z,19z-docosatetraenoic acid [cytosol] → H+ [cytosol] + phosphate [cytosol] + adp c10h12n5o10p2 [cytosol] + 10z,13z,16z,19z-docosatetraenoic acid [extracellular space] | several | - | Abca1 | -
HMR_0392: HMR 0392 | 12z,15z,18z,21z-tetracosatetraenoic acid [extracellular space] ⇌ 12z,15z,18z,21z-tetracosatetraenoic acid [cytosol] | several | - | Slc27a6 or Fabp3 or Slc27a1 or Cd36 or Slc27a3 or LOC100754451 or Fabp1 or Fabp7 or Fabp5 or Slc27a4 or Fabp6 or Fabp4 or Fabp12 or Fabp9 | -
HMR_0395: HMR 0395 | atp c10h12n5o13p3 [cytosol] + h2o [cytosol] + 12z,15z,18z,21z-tetracosatetraenoic acid [cytosol] → H+ [cytosol] + phosphate [cytosol] + adp c10h12n5o10p2 [cytosol] + 12z,15z,18z,21z-tetracosatetraenoic acid [extracellular space] | several | - | Abca1 | -
HMR_0428: HMR 0428 | 11z,14z-eicosadienoic acid [extracellular space] ⇌ 11z,14z-eicosadienoic acid [cytosol] | several | - | Slc27a6 or Fabp3 or Slc27a1 or Cd36 or Slc27a3 or LOC100754451 or Fabp1 or Fabp7 or Fabp5 or Slc27a4 or Fabp6 or Fabp4 or Fabp12 or Fabp9 | -
HMR_0431: HMR 0431 | atp c10h12n5o13p3 [cytosol] + h2o [cytosol] + 11z,14z-eicosadienoic acid [cytosol] → H+ [cytosol] + phosphate [cytosol] + adp c10h12n5o10p2 [cytosol] + 11z,14z-eicosadienoic acid [extracellular space] | several | - | Abca1 | -
HMR_0432: HMR 0432 | 13z,16z-docosadienoic acid [extracellular space] ⇌ 13z,16z-docosadienoic acid [cytosol] | several | - | Slc27a6 or Fabp3 or Slc27a1 or Cd36 or Slc27a3 or LOC100754451 or Fabp1 or Fabp7 or Fabp5 or Slc27a4 or Fabp6 or Fabp4 or Fabp12 or Fabp9 | -
HMR_0435: HMR 0435 | atp c10h12n5o13p3 [cytosol] + h2o [cytosol] + 13z,16z-docosadienoic acid [cytosol] → H+ [cytosol] + phosphate [cytosol] + adp c10h12n5o10p2 [cytosol] + 13z,16z-docosadienoic acid [extracellular space] | several | - | Abca1 | -
HMR_0436: HMR 0436 | 10z,13z,16z-docosatriynoic acid [extracellular space] ⇌ 10z,13z,16z-docosatriynoic acid [cytosol] | several | - | Slc27a6 or Fabp3 or Slc27a1 or Cd36 or Slc27a3 or LOC100754451 or Fabp1 or Fabp7 or Fabp5 or Slc27a4 or Fabp6 or Fabp4 or Fabp12 or Fabp9 | -
HMR_0439: HMR 0439 | atp c10h12n5o13p3 [cytosol] + h2o [cytosol] + 10z,13z,16z-docosatriynoic acid [cytosol] → H+ [cytosol] + phosphate [cytosol] + adp c10h12n5o10p2 [cytosol] + 10z,13z,16z-docosatriynoic acid [extracellular space] | several | - | Abca1 | -
HYOCHOLabc: hyocholic acid ABC bile acid transporter | atp c10h12n5o13p3 [cytosol] + h2o [cytosol] + hyocholic acid; gamma-muricholate [cytosol] → H+ [cytosol] + phosphate [cytosol] + adp c10h12n5o10p2 [cytosol] + hyocholic acid; gamma-muricholate [extracellular space] | several | - | Abcc3 or Abcb11 or Abcc3 or Abcc3 or Abcc2 | -
HYOCHOLt2: hyocholic acid transport via sodium cotransport | 2 sodium [extracellular space] + hyocholic acid; gamma-muricholate [extracellular space] → 2 sodium [cytosol] + hyocholic acid; gamma-muricholate [cytosol] | several | - | Slc10a1 or Slc10a2 | -
ICDCHOLabc: Isochenodeoxycholic acid ABC bile acid transporter | atp c10h12n5o13p3 [cytosol] + h2o [cytosol] + isochenodeoxycholic acid; 3beta,7alpha-dihydroxy-5beta-cholanic acid [cytosol] → H+ [cytosol] + phosphate [cytosol] + adp c10h12n5o10p2 [cytosol] + isochenodeoxycholic acid; 3beta,7alpha-dihydroxy-5beta-cholanic acid [extracellular space] | several | - | Abcc3 or Abcb11 or Abcc2 or Abcc4 | -
ICDCHOLt2: Isochenodeoxycholic acid transport via sodium cotransport | 2 sodium [extracellular space] + isochenodeoxycholic acid; 3beta,7alpha-dihydroxy-5beta-cholanic acid [extracellular space] → 2 sodium [cytosol] + isochenodeoxycholic acid; 3beta,7alpha-dihydroxy-5beta-cholanic acid [cytosol] | several | - | Slc10a1 or Slc10a2 | -
ISOCHOLabc: Isocholic acid ABC bile acid transporter | atp c10h12n5o13p3 [cytosol] + h2o [cytosol] + isochenodeoxycholic acid; 3beta,7alpha,12alpha-trihydroxy-5beta-cholanic acid [cytosol] → H+ [cytosol] + phosphate [cytosol] + adp c10h12n5o10p2 [cytosol] + isochenodeoxycholic acid; 3beta,7alpha,12alpha-trihydroxy-5beta-cholanic acid [extracellular space] | several | - | Abcc3 or Abcb11 or Abcc2 or Abcc4 | -
ISOCHOLt2: Isocholic acid transport via sodium cotransport | 2 sodium [extracellular space] + isochenodeoxycholic acid; 3beta,7alpha,12alpha-trihydroxy-5beta-cholanic acid [extracellular space] → 2 sodium [cytosol] + isochenodeoxycholic acid; 3beta,7alpha,12alpha-trihydroxy-5beta-cholanic acid [cytosol] | several | - | Slc10a1 or Slc10a2 | -
MG2t: Mg influx via ion channel | magnesium [extracellular space] → magnesium [cytosol] | several | - | Trpm6 or Trpm7 | -
MG2t4e: magnesium efflux, sodium dependent | sodium [extracellular space] + magnesium [cytosol] → sodium [cytosol] + magnesium [extracellular space] | several | - | Slc41a1 | -
MLTHFte1: Transport by ABCa11 into Extracellular Space | atp c10h12n5o13p3 [cytosol] + h2o [cytosol] + 5,10-methylenetetrahydrofolate [cytosol] → H+ [cytosol] + phosphate [cytosol] + adp c10h12n5o10p2 [cytosol] + 5,10-methylenetetrahydrofolate [extracellular space] | several | - | Abcc1 or Abcc2 or Abcc5 or Abcg2 | -
MLTHFte3: Transport by Folr into Extracellular Space | 5,10-methylenetetrahydrofolate [extracellular space] → 5,10-methylenetetrahydrofolate [cytosol] | several | - | Folr1 | -
PHEMEe: Release of Heme into the Blood | protoheme c34h30fen4o4 [cytosol] → protoheme c34h30fen4o4 [extracellular space] | several | - | Slc46a1 or Flvcr1 | -
PHEMEt: heme transport | protoheme c34h30fen4o4 [extracellular space] ⇌ protoheme c34h30fen4o4 [cytosol] | several | - | Slc46a1 or Lrp1 or Slc48a1 or Flvcr1 | -
PSFLIP: phosphatidylserine flippase | atp c10h12n5o13p3 [cytosol] + h2o [cytosol] + phosphatidylserine [extracellular space] → H+ [cytosol] + phosphate [cytosol] + adp c10h12n5o10p2 [cytosol] + phosphatidylserine [cytosol] | several | - | Atp8a1 or Atp10a | -
PSHSABCtc: Phosphatidylserine Transport by ABCa1 | atp c10h12n5o13p3 [cytosol] + h2o [cytosol] + phosphatidylserine [cytosol] → H+ [cytosol] + phosphate [cytosol] + adp c10h12n5o10p2 [cytosol] + phosphatidylserine [extracellular space] | several | - | Abca1 | -
SPHMYLN_HsATPte: Extracellular Transport of Sphingomyeline, Active Transport | atp c10h12n5o13p3 [cytosol] + h2o [cytosol] + sphingomyelin betaine [cytosol] → H+ [cytosol] + phosphate [cytosol] + adp c10h12n5o10p2 [cytosol] + sphingomyelin betaine [extracellular space] | several | - | Abcb1 or Abcc1 | -
SameRxns124 | sphingomyelin betaine [extracellular space] ⇌ sphingomyelin betaine [cytosol] | several | - | - | -
THYOCHOLabc: taurohyocholic acid ABC bile acid transporter | atp c10h12n5o13p3 [cytosol] + h2o [cytosol] + taurohyocholic acid; n-(3alpha,6alpha,7alpha-trihydroxy-5beta-cholan-24-oyl)taurine [cytosol] → H+ [cytosol] + phosphate [cytosol] + adp c10h12n5o10p2 [cytosol] + taurohyocholic acid; n-(3alpha,6alpha,7alpha-trihydroxy-5beta-cholan-24-oyl)taurine [extracellular space] | several | - | Abcc3 or Abcb11 or Abcc3 or Abcc3 or Abcc2 | -
THYOCHOLt2: taurohyocholic acid transport via sodium cotransport | 2 sodium [extracellular space] + taurohyocholic acid; n-(3alpha,6alpha,7alpha-trihydroxy-5beta-cholan-24-oyl)taurine [extracellular space] → 2 sodium [cytosol] + taurohyocholic acid; n-(3alpha,6alpha,7alpha-trihydroxy-5beta-cholan-24-oyl)taurine [cytosol] | several | - | Slc10a1 or Slc10a2 | -
TTDCAtr: fatty acid transport | tetradecanoate (n-c14:0) [extracellular space] ⇌ tetradecanoate (n-c14:0) [cytosol] | several | - | Slc27a1 or Slc27a6 or Slc27a2 | -
r1529: ATP-binding Cassette (ABC) TCDB:3.A.1.211.1 | atp c10h12n5o13p3 [cytosol] + h2o [cytosol] + tetradecanoate (n-c14:0) [cytosol] → H+ [cytosol] + phosphate [cytosol] + adp c10h12n5o10p2 [cytosol] + tetradecanoate (n-c14:0) [extracellular space] | several | - | Abca1 | -
UCHOLabc: Ursocholic acid ABC bile acid transporter | atp c10h12n5o13p3 [cytosol] + h2o [cytosol] + ursocholic acid; 3alpha,7beta,12alpha-trihydroxy-5beta-cholan-24-oic acid; 3alpha,7beta,12alpha-trihydroxy-5beta-cholanic acid; 7beta-hydroxyisocholic acid; 7-epicholic acid [cytosol] → H+ [cytosol] + phosphate [cytosol] + adp c10h12n5o10p2 [cytosol] + ursocholic acid; 3alpha,7beta,12alpha-trihydroxy-5beta-cholan-24-oic acid; 3alpha,7beta,12alpha-trihydroxy-5beta-cholanic acid; 7beta-hydroxyisocholic acid; 7-epicholic acid [extracellular space] | several | - | Abcc3 or Abcb11 or Abcc2 or Abcc4 | -
UCHOLt2: Ursocholic acid transport via sodium cotransport | 2 sodium [extracellular space] + ursocholic acid; 3alpha,7beta,12alpha-trihydroxy-5beta-cholan-24-oic acid; 3alpha,7beta,12alpha-trihydroxy-5beta-cholanic acid; 7beta-hydroxyisocholic acid; 7-epicholic acid [extracellular space] → 2 sodium [cytosol] + ursocholic acid; 3alpha,7beta,12alpha-trihydroxy-5beta-cholan-24-oic acid; 3alpha,7beta,12alpha-trihydroxy-5beta-cholanic acid; 7beta-hydroxyisocholic acid; 7-epicholic acid [cytosol] | several | - | Slc10a1 or Slc10a2 | -
r2073: Zinc (Zn2+)-Iron (Fe2+) Permease (ZIP), TCDB:2.A.55.2.3 | H+ [extracellular space] + zinc [extracellular space] → H+ [cytosol] + zinc [cytosol] | several | - | Slc39a12 or Slc39a4 or Slc30a8 or Slc30a10 or Slc39a13 or Slc39a8 or Slc39a14 or Slc11a1 or Slc39a9 or Slc39a6 or Slc39a5 or Slc39a3 or Slc39a11 or Slc39a10 or Slc39a1 or Slc30a9 | -
r2465: Zinc extracellular transport | zinc [cytosol] → zinc [extracellular space] | several | - | Slc30a4 or Slc30a1 | -